EMBL GEMs Acinetobacter radioresistens DSM 6976 NBRC 102413 CIP 103788: Lysine metabolism
Organism: Acinetobacter radioresistens DSM 6976 NBRC 102413 CIP 103788
17 reactions and 8 genes.
The model file names no subsystems; reactions are grouped by the subsystem or pathway that their identifiers have in BiGG, VMH, KEGG or MetaCyc, so a group may be only a fragment of its pathway.

1. Lysine oxygenase (LYSMO), EC 1.13.12.2
   L-Lysine + O2 → CO2 + H+ + H2O + 5-Aminopentanamide  (cytosol)

2. APENTAMAH, EC 3.5.1.30
   H2O + 5-Aminopentanamide → 5-Aminopentanoate + Ammonia  (cytosol)

3. 5-aminopentanoate:2-oxoglutarate aminotransferase (APTNAT), EC 2.6.1.48
   2-Oxoglutarate + 5-Aminopentanoate ⇌ L-Glutamate + 5-Oxopentanoate  (cytosol)

4. 2 aminoadipate transaminase (AATA), EC 2.6.1.39
   L-Glutamate + 2 Oxoadipate ⇌ 2-Oxoglutarate + L 2 Aminoadipate  (cytosol)

5. D Lysine2 oxoglutarate aminotransferase (DLYSOXGAT)
   2-Oxoglutarate + D-Lysine ⇌ D-Glutamate + 6-Amino-2-oxohexanoate  (cytosol)
   Genes: WP_005025811.1

6. PPD2CSPp spontaneous cyclization reaction (AOXHEXCYCL)
   6-Amino-2-oxohexanoate ⇌ H2O + Delta1-Piperideine-2-carboxylate  (cytosol)

7. L PipecolateNADP 2 oxidoreductase (1PPDCRc), EC 1.5.1.21
   H+ + NADPH + Delta1-Piperideine-2-carboxylate → NADP+ + L-Pipecolate  (cytosol)

8. L Pipecolateoxygen 1 6 oxidoreductase (LPCOXc), EC 1.5.3.7
   O2 + L-Pipecolate → H+ + Hydrogen peroxide + 2,3,4,5-Tetrahydropyridine-2-carboxylate  (cytosol)

9. AAPSAS (AADSACYCL), EC 1.2.1.31, 1.4.1.18
   H+ + H2O + 2,3,4,5-Tetrahydropyridine-2-carboxylate ⇌ L 2 Aminoadipate 6 semialdehyde  (cytosol)

10. L-aminoadipate-semialdehyde dehydrogenase (NADH) (AASAD3), EC 1.2.1.31
   H2O + NAD+ + L 2 Aminoadipate 6 semialdehyde → 2 H+ + NADH + L 2 Aminoadipate  (cytosol)

11. D Lysinepyruvate aminotransferase (DLYSPYRAT)
   Pyruvate + D-Lysine ⇌ D-Alanine + 6-Amino-2-oxohexanoate  (cytosol)
   Genes: WP_005025811.1

12. Glutarate-semialdehyde:NAD+ oxidoreductase (OXPTNDH), EC 1.2.1.20
   H2O + NAD+ + 5-Oxopentanoate → 2 H+ + NADH + Glutarate  (cytosol)
   Genes: WP_005023670.1 or WP_005026108.1 or DOM24_RS08715 [WP_005026637_1]

13. Glutaryl-CoA synthetase (GLCOAS), EC 6.2.1.6
   ATP + CoA + Glutarate → ADP + Phosphate + Glutaryl-CoA  (cytosol)
   Genes: WP_005025017.1

14. Glutaryl-CoA dehydrogenase (citosol) (GLUTCOADHc), EC 1.3.99.7
   FAD + H+ + Glutaryl-CoA → Crotonoyl-CoA + CO2 + FADH2  (cytosol)
   Genes: WP_005025646.1

15. Lysine racemase (LYSRC), EC 5.1.1.9
   L-Lysine ⇌ D-Lysine  (cytosol)

16. 2 Oxoadipatelipoamde 2 oxidoreductase decarboxylating and acceptor succinylating (OXOADLR), EC 1.2.4.2
   H+ + 2 Oxoadipate + Lipoamide → CO2 + S-Glutaryldihydrolipoamide  (cytosol)
   Genes: odhB [WP_005015734_1]

17. Glutaryl CoAdihydrolipoamide S succinyltransferase (GLCOASYNT), EC 2.3.1.61
   CoA + S-Glutaryldihydrolipoamide → Dihydrolipoamide + Glutaryl-CoA  (cytosol)
   Genes: WP_005025010.1

Genes: WP_005025811.1, WP_005025017.1, WP_005025010.1, WP_005025646.1, odhB, WP_005023670.1, WP_005026108.1, DOM24_RS08715